One subsystem of 698954.3 (emmamglass/bacterialvaginosis_interactions), a genome-scale metabolic model of Gardnerella vaginalis 6420B: 7 reactions and 6 genes.
The model file names no subsystems; reactions are grouped by the subsystem or pathway that their identifiers have in BiGG, VMH, KEGG or MetaCyc, so a group may be only a fragment of its pathway.
Gene identifiers with a prefix, such as gva:HMPREF0424_1148, appear to be sequence matches in KEGG and can belong to other species.

1. Phosphoglucosamine Mutase, EC 5.4.2.10
   D-Glucosamine phosphate ⇌ D-Glucosamine1-phosphate  (cytosol)
   Genes: gva:HMPREF0424_1148

2. Glucosamine-1-Phosphate N-Acetyltransferase, EC 2.3.1.157
   Acetyl-CoA + D-Glucosamine1-phosphate → CoA + H+ + N-Acetyl-D-glucosamine1-phosphate  (cytosol)
   Genes: gva:HMPREF0424_1013

3. Udp-N-Acetylglucosamine Diphosphorylase, EC 2.7.7.23
   N-Acetyl-D-glucosamine1-phosphate + UTP ⇌ UDP-N-acetylglucosamine + PPi  (cytosol)
   Genes: gva:HMPREF0424_1013

4. Phosphoenolpyruvate:Udp-N-Acetyl-D-Glucosamine 1-Carboxyvinyl-Transferase, EC 2.5.1.7
   UDP-N-acetylglucosamine + Phosphoenolpyruvate → UDP-N-acetylglucosamine enolpyruvate + Phosphate  (cytosol)
   Genes: gva:HMPREF0424_0206

5. UDP-N-acetylmuramate:NADP+ oxidoreductase, EC 1.1.1.158, 1.3.1.98
   UDP-MurNAc + NADP ⇌ NADPH + H+ + UDP-N-acetylglucosamine enolpyruvate  (cytosol)
   Genes: gva:HMPREF0424_0240

6. UDP-N-acetylmuramate:NADP+ oxidoreductase, EC 1.1.1.158, 1.3.1.98
   UDP-MurNAc + NAD ⇌ NADH + H+ + UDP-N-acetylglucosamine enolpyruvate  (cytosol)
   Genes: gva:HMPREF0424_0240

7. chitobiose N-acetylglucosaminohydrolase, EC 3.2.1.52
   Chitobiose + H2O ⇌ 2 N-Acetyl-beta-D-glucosamine  (cytosol)
   Genes: rim:ROI_35740 or vig:BKP57_05100

Subsystem: Amino sugar and nucleotide sugar metabolism